Staphylococcus aureus RF122 SEED model (ModelSEED/ProjectNotebooks): Glycerol and Glycerol-3-phosphate Uptake and Utilization
Organism: Staphylococcus aureus RF122
6 reactions and 5 genes.

1. ATP:glycerol 3-phosphotransferase, EC 2.7.1.30
   ATP + Glycerol ⇌ ADP + Glycerol-3-phosphate  (cytosol)
   Genes: peg.1482

2. sn-Glycero-3-phosphoethanolamine glycerophosphohydrolase, EC 3.1.4.2
   H2O + Glycerophosphoethanolamine ⇌ Glycerol-3-phosphate + Aminoethanol  (cytosol)
   Genes: (peg.926) or (peg.387)

3. sn-Glycerol-3-phosphate:NAD+ 2-oxidoreductase, EC 1.1.1.8
   NAD + Glycerol-3-phosphate ⇌ NADH + H+ + Glycerone-phosphate  (cytosol)
   Genes: peg.1108

4. sn-Glycerol-3-phosphate:(acceptor) 2-oxidoreductase, EC 1.1.99.5
   FAD + Glycerol-3-phosphate ⇌ Glycerone-phosphate + FADH2  (cytosol)
   Genes: peg.1483

5. sn-Glycerol-3-phosphate:NADP+ 2-oxidoreductase, EC 1.1.1.94
   NADP + Glycerol-3-phosphate ⇌ NADPH + H+ + Glycerone-phosphate  (cytosol)
   Genes: peg.1108

6. sn-Glycero-3-phosphocholine glycerophosphohydrolase, EC 3.1.4.2
   H2O + Glycerophosphocholine ⇌ Glycerol-3-phosphate + Choline  (cytosol)
   Genes: (peg.926) or (peg.387)